Nitrogen metabolism in Bacillus mycoides ATCC 6462
Subsystem of EMBL GEMs Bacillus mycoides ATCC 6462, a genome-scale metabolic model of Bacillus mycoides ATCC 6462. It holds 5 reactions and 4 genes.
The model file names no subsystems; reactions are grouped by the subsystem or pathway that their identifiers have in BiGG, VMH, KEGG or MetaCyc, so a group may be only a fragment of its pathway.

1. Cyanate aminohydrolase (CYNTAH), EC 4.2.1.104
   Cyanate + 3 H+ + Bicarbonate => 2 CO2 + Ammonium  (cytosol)
   Genes: WP_001081567.1

2. Nitrous oxide reductase (nadh) (N2OR), EC 1.7.99.6
   H+ + Nitrous oxide + NADH => H2O + NAD+ + Nitrogen  (cytosol)
   Genes: WP_033734180.1

3. Nitric oxide dioxygenase (NODOx), EC 1.14.12.17
   NADH + 2 Nitric oxide + 2 O2 => H+ + NAD+ + 2 Nitrate  (cytosol)
   Genes: hmpA

4. Nitric oxide dioxygenase (NODOy), EC 1.14.12.17
   NADPH + 2 Nitric oxide + 2 O2 => H+ + NADP+ + 2 Nitrate  (cytosol)
   Genes: hmpA

5. Ferredoxin-Nitrite Reductase (NOR_syn), EC 1.7.7.1
   8 H+ + Nitrite + 6 Reduced ferredoxin => 2 H2O + Ammonium + 6 Oxidized ferredoxin  (cytosol)
   Genes: WP_002126313.1